Nicotinate and nicotinamide metabolism in Oleidesulfovibrio alaskensis G20
Subsystem of KBase model GCF_000012665.1, a genome-scale metabolic model of Oleidesulfovibrio alaskensis G20. It holds 11 reactions and 9 genes.
The model file names no subsystems; reactions are grouped by the subsystem or pathway that their identifiers have in BiGG, VMH, KEGG or MetaCyc, so a group may be only a fragment of its pathway.

1. Nicotinamide ribonucleotide phosphohydrolase, EC 3.1.3.5
   H2O + Nicotinamide ribonucleotide → Phosphate + N-Ribosylnicotinamide  (cytosol)
   Genes: DDE_RS03535
   KEGG R02323

2. N-Ribosylnicotinamide:orthophosphate ribosyltransferase, EC 2.4.2.1
   Phosphate + N-Ribosylnicotinamide ⇌ H+ + Nicotinamide + Ribose 1-phosphate  (cytosol)
   Genes: DDE_RS06950 and DDE_RS16825
   KEGG R02294

3. Nicotinate D-ribonucleoside:orthophosphate ribosyltransferase, EC 2.4.2.1
   Phosphate + Nicotinate D-ribonucleoside ⇌ H+ + Niacin + Ribose 1-phosphate  (cytosol)
   Genes: DDE_RS06950 and DDE_RS16825
   KEGG R02295

4. ATP:NAD+ 2'-phosphotransferase, EC 2.7.1.23
   ATP + NAD ⇌ NADP + ADP + H+  (cytosol)
   Genes: DDE_RS12060
   KEGG R00104

5. L-aspartate:oxygen oxidoreductase, EC 1.4.3.16
   O2 + L-Aspartate → H2O2 + H+ + Iminoaspartate  (cytosol)
   Genes: DDE_RS08345
   KEGG R00481

6. glycerone phosphate:iminosuccinate alkyltransferase (cyclizing), EC 2.5.1.72
   Glycerone-phosphate + Iminoaspartate → 2 H2O + Phosphate + Quinolinate  (cytosol)
   Genes: DDE_RS08350
   KEGG R04292

7. Nicotinate-nucleotide:pyrophosphate phosphoribosyltransferase (carboxylating), EC 2.4.2.19
   H+ + PRPP + Quinolinate → CO2 + PPi + Nicotinate ribonucleotide  (cytosol)
   Genes: DDE_RS08355
   KEGG R03348

8. Nicotinate D-ribonucleotide phosphohydrolase, EC 3.1.3.5
   H2O + Nicotinate ribonucleotide ⇌ Phosphate + Nicotinate D-ribonucleoside  (cytosol)
   Genes: DDE_RS03535
   KEGG R03346

9. ATP:nicotinamide-nucleotide adenylyltransferase, EC 2.7.7.1, 2.7.7.18
   ATP + Nicotinate ribonucleotide ⇌ PPi + Deamido-NAD  (cytosol)
   Genes: DDE_RS07420
   KEGG R03005

10. Deamido-NAD+:L-glutamine amido-ligase (AMP-forming), EC 6.3.5.1
   H2O + ATP + L-Glutamine + Deamido-NAD → NAD + PPi + AMP + L-Glutamate + 2 H+  (cytosol)
   Genes: DDE_RS09620
   KEGG R00257

11. deamido-NAD+:ammonia ligase (AMP-forming), EC 6.3.1.5, 6.3.5.1
   ATP + NH3 + Deamido-NAD → NAD + PPi + AMP + 2 H+  (cytosol)
   Genes: DDE_RS09620
   KEGG R00189

Genes: DDE_RS08350, DDE_RS03535, DDE_RS09620, DDE_RS08355, DDE_RS07420, DDE_RS06950, DDE_RS16825, DDE_RS12060, DDE_RS08345